Citric Acid Cycle in an organism or community that the file does not name
Subsystem of SRR9206030.asm1 (Gibbons-Lab/2021_microbiome_course_data), a genome-scale metabolic model of an organism or community that the file does not name. It holds 16 reactions and 20 genes.
The model file names no subsystems; reactions are grouped by the subsystem or pathway that their identifiers have in BiGG, VMH, KEGG or MetaCyc, so a group may be only a fragment of its pathway.

1. Oxoglutarate dehydrogenase (dihydrolipoamide S-succinyltransferase), EC 2.3.1.61
   CoA + S Succinyldihydrolipoamide → Dihydrolipoamide + Succinyl-CoA  (cytosol)
   Genes: k141_121_181
   MetaNetX MNXR95656

2. Succinyl-CoA synthetase (ADP-forming), EC 6.2.1.5
   ATP + CoA + Succinate ⇌ ADP + Phosphate + Succinyl-CoA  (cytosol)
   Genes: k141_81_83 or (k141_17_7 and k141_17_8)
   Rhea 17661, 17662; KEGG R00405; MetaNetX MNXR104635

3. FRD, EC 1.3.5.1
   FADH2 + Fumarate → FAD + Succinate  (cytosol)
   Genes: k141_81_88
   Rhea 30343, 30344; KEGG R00408; MetaNetX MNXR99636

4. Fumarate reductase
   Fumarate + Menaquinol 8 → Menaquinone 8 + Succinate  (cytosol)
   Genes: k141_81_88
   Rhea 29215, 29216; MetaNetX MNXR99637

5. Fumarate reductase, EC 1.3.99.1
   2-Demethylmenaquinol 8 + Fumarate → 2-Demethylmenaquinone 8 + Succinate  (cytosol)
   Genes: k141_81_88
   MetaNetX MNXR99639

6. Fumarase, EC 4.2.1.2
   Fumarate + H2O ⇌ L-Malate  (cytosol)
   Genes: k141_14_86 or k141_27_189
   Rhea 12460, 12461; KEGG R01082; MetaNetX MNXR99705

7. Malate dehydrogenase, EC 1.1.1.299, 1.1.1.37
   L-Malate + NAD+ ⇌ H+ + NADH + Oxaloacetate  (cytosol)
   Genes: k141_31_29
   Rhea 21432, 21433; KEGG R00342; MetaNetX MNXR101439

8. Citrate synthase, EC 2.3.3.1, 2.3.3.16, 2.3.3.3
   Acetyl-CoA + H2O + Oxaloacetate → Citrate + CoA + H+  (cytosol)
   Genes: k141_26_112
   Rhea 16845, 16846; KEGG R00351; MetaNetX MNXR96920

9. Aconitate hydratase, EC 4.2.1.3
   Citrate ⇌ Isocitrate  (cytosol)
   Genes: k141_26_110 or (k141_89_3 and k141_89_4)
   Rhea 10336, 10337; KEGG R01324; MetaNetX MNXR95384

10. Aconitase (half-reaction B, Isocitrate hydro-lyase), EC 4.2.1.3
   Cis-Aconitate + H2O ⇌ Isocitrate  (cytosol)
   Genes: k141_26_110
   Rhea 22144, 22145; KEGG R01900; MetaNetX MNXR95387

11. Isocitrate dehydrogenase (NADP), EC 1.1.1.42
   Isocitrate + NADP+ ⇌ 2-Oxoglutarate + CO2 + NADPH  (cytosol)
   Genes: k141_26_111
   Rhea 19629, 19630; KEGG R00267; MetaNetX MNXR100781

12. 2-Oxogluterate dehydrogenase, EC 1.2.1.52, 1.2.4.2, 1.8.1.4, 2.3.1.61
   2-Oxoglutarate + CoA + NAD+ → CO2 + NADH + Succinyl-CoA  (cytosol)
   Genes: k141_81_86 or k141_86_202 or (k141_121_181 and k141_81_86)
   Rhea 27786, 27787; KEGG R08549; MetaNetX MNXR95655

13. MNXR84838
   2-Oxoglutarate + CoA + 2 Oxidized ferredoxin → CO2 + 2 Reduced ferredoxin + H+ + Succinyl-CoA  (cytosol)
   Genes: k141_32_43 and k141_32_44

14. 2 oxoglutarate decarboxylase, EC 4.1.1.71
   2-Oxoglutarate + H+ → CO2 + Succinic semialdehyde  (cytosol)
   Genes: k141_123_6 or k141_19_22
   Rhea 10524, 10525; KEGG R00272; MetaNetX MNXR102243

15. Aconitase (half-reaction A, Citrate hydro-lyase), EC 4.2.1.3
   Citrate ⇌ Cis-Aconitate + H2O  (cytosol)
   Genes: k141_26_110
   Rhea 10228, 10229; KEGG R01325; MetaNetX MNXR95386

16. Succinate dehydrogenase, EC 1.3.5.1
   FADH2 + Fumarate → FAD + Succinate  (cytosol)
   Genes: k141_102_5 or k141_81_88
   Rhea 30343, 30344; KEGG R00408; MetaNetX MNXR99636